Histidine metabolism in Limosilactobacillus reuteri
Subsystem of Lactobacillus reuteri strain 114g (Tjmoutinho/Lactobacillus), a genome-scale metabolic model of Limosilactobacillus reuteri. It holds 4 reactions and 4 genes.
The model file names no subsystems; reactions are grouped by the subsystem or pathway that their identifiers have in BiGG, VMH, KEGG or MetaCyc, so a group may be only a fragment of its pathway.

1. beta-Alanyl-N(pai)-methyl-L-histidine hydrolase (rxn02353_c), EC 3.4.13.20, 3.4.13.5
   H2O + Anserine <=> beta-Alanine + 1-Methylhistidine  (cytosol)
   Genes: 1598_._326_._peg_._18

2. N-Formimino-L-glutamate formiminohydrolase (rxn01639_c), EC 3.5.3.8
   L-Glutamate + Formamide => H2O + N-Formimino-L-glutamate  (cytosol)
   Genes: 1598_._326_._peg_._222

3. 5-Formiminotetrahydrofolate:L-glutamate N-formiminotransferase (rxn01641_c), EC 2.1.2.5
   L-Glutamate + 5-Formiminotetrahydrofolate <=> Tetrahydrofolate + N-Formimino-L-glutamate  (cytosol)
   Genes: 1598_._326_._peg_._2029

4. D-erythro-1-(Imidazol-4-yl)glycerol 3-phosphate hydro-lyase (rxn02473_c), EC 4.2.1.19
   D-erythro-imidazol-glycerol-phosphate => H2O + imidazole acetol-phosphate  (cytosol)
   Genes: 1598_._326_._peg_._1900